One subsystem of 167 (SBRG/bigg_models), a genome-scale metabolic model of an organism or community that the file does not name: 3 reactions and 3 genes.

reaction | equation | compartment | EC | gene rule | PMID
Piperideine dehydrogenase | Piperideine + 2 H2O + NAD+ -> H+ + 5-Aminopentanoate + NADH | cytosol | 1.5.1 | UMNK88_3881 | -
Glutarate-semialdehyde:NAD+ oxidoreductase | 5-Oxopentanoate + H2O + NAD+ <-> NADH + 2 H+ + Glutarate | cytosol | 1.2.1.20 | UMNK88_3330 | -
Glutaryl-CoA synthetase | CoA + ATP + Glutarate -> Phosphate + ADP + Glutaryl-CoA | cytosol | 6.2.1.6 | UMNK88_765 | -

Subsystem: Lysine Metabolism